Pathway: Porphyrin metabolism - Arthrobacter sp. ATCC 21022
KEGG pathway arz00860
Organism: Arthrobacter sp. ATCC 21022 (Prokaryotes > Bacteria > Actinomycetota > Paenarthrobacter)
Projected from a reference pathway through KEGG orthologs, so not all of it need apply to this organism.
Only part of this genome's gene assignments is listed here.
Class: Metabolism > Metabolism of cofactors and vitamins

Porphyrins are a group of chemical compounds with the backbone ring structure consisting of four linked pyrrole units. Metal complexes of porphyrins, as well as those of corrinoids with the one-carbon shorter ring structure, play important biological roles. They include iron-containing heme, magnesium-containing chlorophyll, nickel-containing coenzyme F430 and cobalt-containing cobamide (such as vitamin B12 coenzyme) as shown in this map.

## Siroheme biosynthesis, glutamyl-tRNA => siroheme (module M00846, complete in this genome)
1. L-Glutamyl-tRNA(Glu) => (S)-4-Amino-5-oxopentanoate. L-Glutamyl-tRNA(Glu) + NADPH + H+ <=> (S)-4-Amino-5-oxopentanoate + tRNA(Glu) + NADP+ (R04109, EC 1.2.1.70). Catalysed by glutamyl-tRNA reductase: AUT26_13590.
2. (S)-4-Amino-5-oxopentanoate => 5-Aminolevulinate. 5-Aminolevulinate <=> (S)-4-Amino-5-oxopentanoate (R02272, EC 5.4.3.8). Catalysed by glutamate-1-semialdehyde 2,1-aminomutase: AUT26_09620, AUT26_13545.
3. 5-Aminolevulinate => Porphobilinogen. 2 5-Aminolevulinate <=> Porphobilinogen + 2 H2O (R00036, EC 4.2.1.24). Catalysed by porphobilinogen synthase: AUT26_13555.
4. Porphobilinogen => Hydroxymethylbilane. 4 Porphobilinogen + H2O <=> Hydroxymethylbilane + 4 Ammonia (R00084, EC 2.5.1.61). Catalysed by hydroxymethylbilane synthase: AUT26_13565.
5. Hydroxymethylbilane => Uroporphyrinogen III. Hydroxymethylbilane <=> Uroporphyrinogen III + H2O (R03165, EC 4.2.1.75). Catalysed by uroporphyrinogen-III synthase: AUT26_06080, AUT26_13560.
6. Uroporphyrinogen III => Precorrin 2. 2 S-Adenosyl-L-methionine + Uroporphyrinogen III <=> 2 S-Adenosyl-L-homocysteine + Precorrin 2 (R03194, EC 2.1.1.107). Catalysed by uroporphyrin-III C-methyltransferase / precorrin-2 dehydrogenase / sirohydrochlorin ferrochelatase: AUT26_15090; uroporphyrin-III C-methyltransferase: AUT26_06085.
7. Precorrin 2 => Sirohydrochlorin. Precorrin 2 + NAD+ <=> Sirohydrochlorin + NADH + H+ (R03947, EC 1.3.1.76). Catalysed by uroporphyrin-III C-methyltransferase / precorrin-2 dehydrogenase / sirohydrochlorin ferrochelatase: AUT26_15090.
8. Sirohydrochlorin => Siroheme. Siroheme + 2 H+ <=> Fe2+ + Sirohydrochlorin (R02864, EC 4.99.1.4). Catalysed by uroporphyrin-III C-methyltransferase / precorrin-2 dehydrogenase / sirohydrochlorin ferrochelatase: AUT26_15090.

## Heme biosynthesis, plants and bacteria, glutamate => heme (module M00121, partly present)
1. L-Glutamate => L-Glutamyl-tRNA(Glu). tRNA(Glu) + L-Glutamate + ATP <=> L-Glutamyl-tRNA(Glu) + Diphosphate + AMP (R05578, EC 6.1.1.17). Catalysed by glutamyl-tRNA synthetase: AUT26_12330, AUT26_18075.
2. L-Glutamyl-tRNA(Glu) => (S)-4-Amino-5-oxopentanoate. Reaction R04109 (AUT26_13590), as in step 1 of module M00846.
3. (S)-4-Amino-5-oxopentanoate => 5-Aminolevulinate. Reaction R02272 (AUT26_09620, AUT26_13545), as in step 2 of module M00846.
4. 5-Aminolevulinate => Porphobilinogen. Reaction R00036 (AUT26_13555), as in step 3 of module M00846.
5. Porphobilinogen => Hydroxymethylbilane. Reaction R00084 (AUT26_13565), as in step 4 of module M00846.
6. Hydroxymethylbilane => Uroporphyrinogen III. Reaction R03165 (AUT26_06080, AUT26_13560), as in step 5 of module M00846.
7. Uroporphyrinogen III => Coproporphyrinogen III. Uroporphyrinogen III <=> Coproporphyrinogen III + 4 CO2 (R03197, EC 4.1.1.37). Catalysed by uroporphyrinogen decarboxylase: AUT26_13585.
8. Coproporphyrinogen III => Protoporphyrinogen IX. Reaction R03220 or R06895.
9. Protoporphyrinogen IX => Protoporphyrin. Protoporphyrinogen IX + 3 Oxygen <=> Protoporphyrin + 3 Hydrogen peroxide (R03222, EC 1.3.3.4). Catalysed by protoporphyrinogen/coproporphyrinogen III oxidase: AUT26_13580.
10. Protoporphyrin => Heme. Protoporphyrin + Fe2+ <=> Heme + 2 H+ (R00310, EC 4.98.1.1). Catalysed by protoporphyrin/coproporphyrin ferrochelatase: AUT26_13570.

## Heme biosynthesis, bacteria, glutamyl-tRNA => coproporphyrin III => heme (module M00926, partly present)
1. L-Glutamyl-tRNA(Glu) => (S)-4-Amino-5-oxopentanoate. Reaction R04109 (AUT26_13590), as in step 1 of module M00846.
2. (S)-4-Amino-5-oxopentanoate => 5-Aminolevulinate. Reaction R02272 (AUT26_09620, AUT26_13545), as in step 2 of module M00846.
3. 5-Aminolevulinate => Porphobilinogen. Reaction R00036 (AUT26_13555), as in step 3 of module M00846.
4. Porphobilinogen => Hydroxymethylbilane. Reaction R00084 (AUT26_13565), as in step 4 of module M00846.
5. Hydroxymethylbilane => Uroporphyrinogen III. Reaction R03165 (AUT26_06080, AUT26_13560), as in step 5 of module M00846.
6. Uroporphyrinogen III => Coproporphyrinogen III. Reaction R03197 (AUT26_13585), as in step 7 of module M00121.
7. Coproporphyrinogen III => Coproporphyrin III. Coproporphyrinogen III + 3 Oxygen <=> Coproporphyrin III + 3 Hydrogen peroxide (R04178, EC 1.3.3.15). Catalysed by protoporphyrinogen/coproporphyrinogen III oxidase: AUT26_13580.
8. Coproporphyrin III => Fe-coproporphyrin III. Fe-coproporphyrin III + 2 H+ <=> Coproporphyrin III + Fe2+ (R11329, EC 4.99.1.9). Catalysed by protoporphyrin/coproporphyrin ferrochelatase: AUT26_13570.
9. Fe-coproporphyrin III => Heme. Reaction R11522.

## Further reactions
  Uroporphyrinogen I => Coproporphyrinogen I. Uroporphyrinogen I <=> Coproporphyrinogen I + 4 CO2 (R04972, EC 4.1.1.37). Catalysed by uroporphyrinogen decarboxylase: AUT26_13585.
  Fe2+ => Fe3+. Oxygen + 4 Fe2+ + 4 H+ <=> 4 Fe3+ + 2 H2O (R00078, EC 1.16.3.1). Catalysed by bacterioferritin B: AUT26_13970.
  Heme => Heme O. Heme + H2O + trans,trans-Farnesyl diphosphate <=> Heme O + Diphosphate (R07411, EC 2.5.1.141). Catalysed by heme o synthase: AUT26_10380.
  Heme O => Heme A. Heme O + H2O + 2 Acceptor <=> Heme A + 2 Reduced acceptor (R07412, EC 1.17.99.9). Catalysed by heme a synthase: AUT26_10385.

## Modules complete in this genome
  Siroheme biosynthesis, glutamyl-tRNA => siroheme (M00846)
